# Fructose and mannose metabolism - Escherichia coli O104:H4 2009EL-2050 (EAEC)
KEGG pathway esm00051
Organism: Escherichia coli O104:H4 2009EL-2050 (EAEC) (Prokaryotes > Bacteria > Enterobacteria > Escherichia)
Projected from a reference pathway through KEGG orthologs, so not all of it need apply to this organism.
Class: Metabolism > Carbohydrate metabolism

[GDP-Man biosynthesis, Fru-6P => GDP-Man (module M01000, complete in this genome)]
(1) D-Fructose 6-phosphate <=> D-Mannose 6-phosphate. D-Mannose 6-phosphate <=> D-Fructose 6-phosphate (R00772, EC 5.3.1.8). Catalysed by mannose-6-phosphate isomerase: O3M_12135.
(2) D-Mannose 6-phosphate <=> D-Mannose 1-phosphate (R01818, EC 5.4.2.8). Catalysed by phosphomannomutase: O3M_09150.
(3) D-Mannose 1-phosphate => GDP-mannose. GTP + D-Mannose 1-phosphate <=> Diphosphate + GDP-mannose (R00885, EC 2.7.7.13). Catalysed by mannose-1-phosphate guanylyltransferase: cpsB (O3M_09145).

[GDP-L-Fuc biosynthesis, GDP-Man => GDP-L-Fuc (module M01016, complete in this genome)]
(1) GDP-mannose => GDP-4-dehydro-6-deoxy-D-mannose. GDP-mannose <=> GDP-4-dehydro-6-deoxy-D-mannose + H2O (R00888, EC 4.2.1.47). Catalysed by GDPmannose 4,6-dehydratase: O3M_09125.
(2) GDP-4-dehydro-6-deoxy-D-mannose => GDP-L-fucose. GDP-L-fucose + NADP+ <=> GDP-4-dehydro-6-deoxy-D-mannose + NADPH + H+ (R05692, EC 1.1.1.271). Catalysed by GDP-L-fucose synthase: O3M_09130.

[Further reactions]
* D-Fructose => D-Fructose 6-phosphate. ATP + D-Fructose <=> ADP + D-Fructose 6-phosphate (R00760, EC 2.7.1.4). Catalysed by fructokinase: O3M_07610, O3M_19525.
* D-Fructose 6-phosphate => D-Fructose 1,6-bisphosphate. ATP + D-Fructose 6-phosphate <=> ADP + D-Fructose 1,6-bisphosphate (R00756, EC 2.7.1.11). Catalysed by 6-phosphofructokinase 1: O3M_24205; 6-phosphofructokinase 2: O3M_11335.
* D-Fructose 1,6-bisphosphate => D-Fructose 6-phosphate. D-Fructose 1,6-bisphosphate + H2O <=> D-Fructose 6-phosphate + Orthophosphate (R00762, EC 3.1.3.11). Catalysed by fructose-1,6-bisphosphatase II: O3M_04840, glpX (O3M_24160); fructose-1,6-bisphosphatase I: O3M_22385.
* D-Fructose 1,6-bisphosphate <=> D-Glyceraldehyde 3-phosphate. D-Fructose 1,6-bisphosphate <=> Glycerone phosphate + D-Glyceraldehyde 3-phosphate (R01068, EC 4.1.2.13). Catalysed by fructose-bisphosphate aldolase, class II: O3M_04890; fructose-bisphosphate aldolase, class I: O3M_08925.
* D-Glyceraldehyde 3-phosphate <=> Glycerone phosphate (R01015, EC 5.3.1.1). Catalysed by triosephosphate isomerase (TIM): tpiA (O3M_24190).
* D-Fructose 1-phosphate <=> Glycerone phosphate + D-Glyceraldehyde (R02568, EC 4.1.2.13). Catalysed by fructose-bisphosphate aldolase, class II: O3M_04890; fructose-bisphosphate aldolase, class I: O3M_08925.
* D-Fructose 1-phosphate => D-Fructose 1,6-bisphosphate. ATP + D-Fructose 1-phosphate <=> ADP + D-Fructose 1,6-bisphosphate (R13203, EC 2.7.1.56). Catalysed by 1-phosphofructokinase: fruK (O3M_08555).
* D-Fructose => D-Fructose 1-phosphate. Protein N(pi)-phospho-L-histidine + D-Fructose <=> Protein histidine + D-Fructose 1-phosphate (R03232, EC 2.7.1.202). Catalysed by fructose PTS system EIIBC or EIIC component: O3M_08560.
* D-Mannose => D-Mannose 6-phosphate. Protein N(pi)-phospho-L-histidine + D-Mannose <=> Protein histidine + D-Mannose 6-phosphate (R02630, EC 2.7.1.191). Catalysed by mannose PTS system EIIAB component: O3M_10835; mannose PTS system EIIC component: O3M_10830; mannose PTS system EIID component: O3M_10825.
* 2-(alpha-D-Mannosyl)-3-phosphoglycerate => 2-O-(alpha-D-Mannosyl)-D-glycerate. 2-(alpha-D-Mannosyl)-3-phosphoglycerate + H2O <=> 2-O-(alpha-D-Mannosyl)-D-glycerate + Orthophosphate (R05790, EC 3.1.3.70). Catalysed by mannosyl-3-phosphoglycerate phosphatase: O3M_09825.
* L-Rhamnose <=> L-Rhamnulose (R02437, EC 5.3.1.14). Catalysed by L-rhamnose isomerase: O3M_24270.
* L-Rhamnulose => L-Rhamnulose 1-phosphate. ATP + L-Rhamnulose <=> ADP + L-Rhamnulose 1-phosphate (R03014, EC 2.7.1.5). Catalysed by rhamnulokinase: rhaB (O3M_24265).
* L-Rhamnulose 1-phosphate => (S)-Lactaldehyde + Glycerone phosphate. L-Rhamnulose 1-phosphate <=> Glycerone phosphate + (S)-Lactaldehyde (R02263, EC 4.1.2.19). Catalysed by rhamnulose-1-phosphate aldolase: O3M_24275.
* 2-Dehydro-3-deoxy-L-rhamnonate => (S)-Lactaldehyde. 2-Dehydro-3-deoxy-L-rhamnonate <=> (S)-Lactaldehyde + Pyruvate (R02261, EC 4.1.2.53). Catalysed by 2-dehydro-3-deoxy-L-rhamnonate aldolase: O3M_08200.
* D-Sorbitol <=> D-Fructose. D-Sorbitol + NAD+ <=> D-Fructose + NADH + H+ (R00875, EC 1.1.1.14). Catalysed by L-iditol 2-dehydrogenase: O3M_11060.
* alpha-D-Glucose <=> D-Fructose (R00878, EC 5.3.1.5). Catalysed by xylose isomerase: O3M_01065.
* D-Sorbitol => Sorbitol 6-phosphate. Protein N(pi)-phospho-L-histidine + D-Sorbitol <=> Protein histidine + Sorbitol 6-phosphate (R05820, EC 2.7.1.198). Catalysed by glucitol/sorbitol PTS system EIIA component: O3M_06100; glucitol/sorbitol PTS system EIIB component: O3M_06105; glucitol/sorbitol PTS system EIIC component: O3M_06110.
* Sorbitol 6-phosphate <=> Sorbose 1-phosphate. Sorbitol 6-phosphate + NADP+ <=> Sorbose 1-phosphate + NADPH + H+ (R03234, EC 1.1.1.-). Catalysed by L-sorbose 1-phosphate reductase: O3M_04835.
* Sorbitol 6-phosphate <=> D-Fructose 6-phosphate. Sorbitol 6-phosphate + NAD+ <=> D-Fructose 6-phosphate + NADH + H+ (R07133, EC 1.1.1.140). Catalysed by sorbitol-6-phosphate 2-dehydrogenase: O3M_06095.
* L-Fucose <=> L-Fuculose (R03163, EC 5.3.1.25, 5.3.1.3). Catalysed by L-fucose/D-arabinose isomerase: fucI (O3M_05530).
* L-Fuculose => L-Fuculose 1-phosphate. ATP + L-Fuculose <=> ADP + L-Fuculose 1-phosphate (R03241, EC 2.7.1.51). Catalysed by L-fuculokinase: O3M_05525.
* L-Fuculose 1-phosphate => (S)-Lactaldehyde + Glycerone phosphate. L-Fuculose 1-phosphate <=> Glycerone phosphate + (S)-Lactaldehyde (R02262, EC 4.1.2.17). Catalysed by L-fuculose-phosphate aldolase: O3M_05540.
* D-Allose 6-phosphate <=> D-Allulose 6-phosphate (R09030, EC 5.3.1.6). Catalysed by ribose 5-phosphate isomerase B: O3M_23340.
* alpha-L-Fucopyranose <=> beta-L-Fucopyranose (R10764, EC 5.1.3.29). Catalysed by L-fucose mutarotase: fucU (O3M_05520).
* D-Mannitol 1-phosphate <=> D-Fructose 6-phosphate. D-Mannitol 1-phosphate + NAD+ <=> D-Fructose 6-phosphate + NADH + H+ (R00758, EC 1.1.1.17). Catalysed by mannitol-1-phosphate 5-dehydrogenase: O3M_00870.
* D-Mannitol 1-phosphate <=> Mannitol. D-Mannitol 1-phosphate + H2O <=> Mannitol + Orthophosphate (R02167, EC 3.1.3.22). Catalysed by mannitol-1-/sugar-/sorbitol-6-phosphatase: O3M_07985; mannitol-1-/sugar-/sorbitol-6-/2-deoxyglucose-6-phosphatase: O3M_11315.
* Mannitol => D-Mannitol 1-phosphate. Protein N(pi)-phospho-L-histidine + Mannitol <=> Protein histidine + D-Mannitol 1-phosphate (R02704, EC 2.7.1.197). Catalysed by mannitol PTS system EIIA component: cmtB (O3M_04825); mannitol PTS system EIICBA or EIICB component: O3M_00875, O3M_04830.

[Modules complete in this genome]
* GDP-L-Fuc biosynthesis, GDP-Man => GDP-L-Fuc (M01016)
* GDP-Man biosynthesis, Fru-6P => GDP-Man (M01000)
